One subsystem of AGORA2 Streptococcus mutans TCI 163, a genome-scale metabolic model of Streptococcus mutans TCI 163, version 2.01: 23 reactions and 30 genes.

reaction | equation | compartment | EC | gene rule | PMID
Carbamoyl-Phosphate Synthase (Glutamine-Hydrolysing) | 2 ATP + L-glutamine + H2O + Bicarbonate → 2 ADP + Carbamoyl phosphate + L-glutamate + 2 H+ + phosphate | cytosol | 6.3.5.5 | (K7W_RS0103815 or WP_002262009.1) and (K7W_RS0103810 or I6L88_RS04960) | -
aspartate carbamoyltransferase | L-aspartate + Carbamoyl phosphate → N-Carbamoyl-L-aspartate + H+ + phosphate | cytosol | 2.1.3.2 | (WP_002262007.1 or K7W_RS0103805) or (K7W_RS0101075 or ptcA) | -
Dihydroorotase | (S)-dihydroorotate + H2O ⇌ N-Carbamoyl-L-aspartate + H+ | cytosol | 3.5.2.3 | K7W_RS0105445 or WP_002263270.1 | -
CTP Synthase (Glutamine) | ATP + L-glutamine + H2O + UTP → ADP + CTP + L-glutamate + 2 H+ + phosphate | cytosol | 6.3.4.2 | K7W_RS0100395 or (K7W_RS0101415 or WP_002271220.1) | -
dihydoorotic acid dehydrogenase (quinone8) | (S)-dihydroorotate + Ubiquinone-8 → Orotate + Ubiquinol-8 | cytosol | 1.3.5.2 | (WP_019805418.1 or K7W_RS0105500) and (K7W_RS0105495 or K7W_RS0102645) | -
Orotidine-5-phosphate pyrophosphate phosphoribosyltransferase | Orotate + 5-Phospho-alpha-D-ribose 1-diphosphate → Orotidine 5-phosphate + Diphosphate | cytosol | 2.4.2.10 | (WP_002269129.1 or K7W_RS0105485) or (purF or K7W_RS0100170) | -
Orotidine-5-Phosphate Decarboxylase | H+ + Orotidine 5-phosphate → CO2 + UMP | cytosol | 4.1.1.23 | K7W_RS0105490 or WP_002267463.1 | -
dihydroorotic acid (menaquinone-8) | (S)-dihydroorotate + Menaquinone 8 → Menaquinol 8 + Orotate | cytosol | 1.3.5.2 | (WP_019805418.1 or K7W_RS0105500) and (K7W_RS0102645 or K7W_RS0105495) | -
Uridine Kinase (ATP:Uridine) | ATP + Uridine → ADP + H+ + UMP | cytosol | 2.7.1.213, 2.7.1.48 | K7W_RS0106170 or WP_002262709.1 | -
cytidine kinase (dCTP:Cytidine) | Cytidine + dCTP → CMP + dCDP + H+ | cytosol | 2.7.1.48 | K7W_RS0106170 | -
cytidine kinase (dUTP:Cytidine) | Cytidine + dUTP → CMP + dUDP + H+ | cytosol | 2.7.1.48 | K7W_RS0106170 | -
cytidine kinase (dATP:Cytidine) | Cytidine + dATP → CMP + dADP + H+ | cytosol | 2.7.1.48 | K7W_RS0106170 | -
cytidine kinase (dGTP:Cytidine) | Cytidine + dGTP → CMP + dGDP + H+ | cytosol | 2.7.1.48 | K7W_RS0106170 | -
cytidine kinase (dTTP:Cytidine) | Cytidine + dTTP → CMP + dTDP + H+ | cytosol | 2.7.1.48 | K7W_RS0106170 | -
uridine kinase (GTP:Uridine) | GTP + Uridine → GDP + H+ + UMP | cytosol | 2.7.1.48 | K7W_RS0106170 or WP_002262709.1 | -
uridine kinase (ITP:Uridine) | ITP(3-) + Uridine → H+ + IDP(3-) + UMP | cytosol | 2.7.1.48 | K7W_RS0106170 or WP_002262709.1 | -
uridine kinase (UTP:Uridine) | Uridine + UTP → H+ + UDP + UMP | cytosol | 2.7.1.48 | K7W_RS0106170 | -
uridine kinase (dCTP:Uridine) | dCTP + Uridine → dCDP + H+ + UMP | cytosol | 2.7.1.48 | K7W_RS0106170 | -
uridine kinase (dUTP:Uridine) | dUTP + Uridine → dUDP + H+ + UMP | cytosol | 2.7.1.48 | K7W_RS0106170 | -
uridine kinase (dATP:Uridine) | dATP + Uridine → dADP + H+ + UMP | cytosol | 2.7.1.48 | K7W_RS0106170 | -
uridine kinase (dGTP:Uridine) | dGTP + Uridine → dGDP + H+ + UMP | cytosol | 2.7.1.48 | K7W_RS0106170 | -
uridine kinase (dTTP:Uridine) | dTTP + Uridine → dTDP + H+ + UMP | cytosol | 2.7.1.48 | K7W_RS0106170 | -
yUMP synthetase | alpha-D-Ribose 5-phosphate + uracil ⇌ H2O + Pseudouridine 5-phosphate | cytosol | 4.2.1.70 | (K7W_RS0100350 and K7W_RS0105125) or (unknown gene and K7W_RS0103785 and unknown genes and (WP_002262563.1 or K7W_RS0107640)) | -

Subsystem: Pyrimidine synthesis